Vitamin B6 metabolism in Streptococcus pneumoniae (strain Taiwan19F-14)
Subsystem of Path2Models BMID000000141024, a genome-scale metabolic model of Streptococcus pneumoniae (strain Taiwan19F-14). It holds 8 reactions and 4 genes.
The model assigns no subsystems; reactions are grouped by the KEGG pathway of their KEGG reaction, so a group may be only a fragment of its pathway. Arrows are two-way because the pipeline did not curate directions.

1. ATP:pyridoxal 5'-phosphotransferase (MNXR4534_i), EC 2.7.1.35
   H(+) + pyridoxamine 5'-phosphate(1-) + ADP ⇌ ATP + pyridoxaminium(1+)  (intracellular)
   Genes: SPT_1536
   KEGG R02493

2. pyridoxamine-5'-phosphate phosphohydrolase (MNXR3064_i), EC 3.1.3.74
   H2O + pyridoxamine 5'-phosphate(1-) ⇌ pyridoxaminium(1+) + phosphate  (intracellular)
   Genes: SPT_1536
   KEGG R02494

3. ATP:pyridoxine 5'-phosphotransferase (MNXR4539_i), EC 2.7.1.-, 2.7.1.35
   H(+) + pyridoxine 5'-phosphate(2-) + ADP ⇌ ATP + pyridoxine  (intracellular)
   Genes: SPT_1536
   KEGG R01909

4. pyridoxine-5'-phosphate phosphohydrolase (MNXR4141_i), EC 3.1.3.74
   H2O + pyridoxine 5'-phosphate(2-) ⇌ pyridoxine + phosphate  (intracellular)
   Genes: SPT_1536
   KEGG R01911

5. O-Phospho-4-hydroxy-L-threonine phospho-lyase (adding water) (MNXR239_i), EC 4.2.3.1
   H2O + 4-(phosphonooxy)-L-threonine ⇌ 4-hydroxy-L-threonine + phosphate  (intracellular)
   Genes: SPT_2061
   KEGG R05086

6. Pyridoxal 5-phosphate synthase (MNXR60414_i), EC 4.3.3.6
   H(+) + pyridoxal 5'-phosphate + 3 H2O + L-glutamate + phosphate ⇌ D-ribulose 5-phosphate(2-) + L-glutamine zwitterion + D-glyceraldehyde 3-phosphate  (intracellular)
   Genes: SPT_0808 or SPT_0807
   KEGG R07456

7. ATP:pyridoxal 5'-phosphotransferase (MNXR4538_i), EC 2.7.1.35
   H(+) + pyridoxal 5'-phosphate + ADP ⇌ ATP + pyridoxal  (intracellular)
   Genes: SPT_1536
   KEGG R00174

8. pyridoxal-5'-phosphate phosphohydrolase (MNXR4543_i), EC 3.1.3.74
   pyridoxal + phosphate ⇌ pyridoxal 5'-phosphate + H2O  (intracellular)
   Genes: SPT_1536
   KEGG R00173

Genes: SPT_0808, SPT_0807, SPT_1536, SPT_2061